One subsystem of filtered-Reactions.tbl (DriesClose/Validation-PaRMMoSaHN), a genome-scale metabolic model of an organism or community that the file does not name: 10 reactions and 9 genes.

1. 5,10-Methylenetetrahydrofolate:dUMP C-methyltransferase, EC 2.1.1.45
   5-10-Methylenetetrahydrofolate + dUMP => Dihydrofolate + dTMP  (cytosol)
   Genes: HFBJIN_25350

2. TMDSf, EC 2.1.1.45
   5-10-Methylenetetrahydrofolate + dUMP + FMNH2 <=> H+ + FMN + Tetrahydrofolate + dTMP  (cytosol)
   Genes: HFBJIN_25350

3. 5,6,7,8-Tetrahydrofolate:NAD+ oxidoreductase, EC 1.5.1.3, 1.5.1.4
   NAD + Tetrahydrofolate <=> H+ + NADH + Dihydrofolate  (cytosol)
   Genes: HFBJIN_04165 or HFBJIN_23040 or HFBJIN_23890 or HFBJIN_24485 or HFBJIN_25490 or HFBJIN_25520 or HFBJIN_25625

4. 5,6,7,8-Tetrahydrofolate:NADP+ oxidoreductase, EC 1.5.1.3, 1.5.1.4
   NADP + Tetrahydrofolate <=> H+ + NADPH + Dihydrofolate  (cytosol)
   Genes: HFBJIN_04165 or HFBJIN_23040 or HFBJIN_23890 or HFBJIN_24485 or HFBJIN_25490 or HFBJIN_25520 or HFBJIN_25625

5. Dihydrofolate:NAD+ oxidoreductase, EC 1.5.1.3, 1.5.1.4
   NAD + Dihydrofolate <=> H+ + NADH + Folate  (cytosol)
   Genes: HFBJIN_04165 or HFBJIN_23040 or HFBJIN_23890 or HFBJIN_24485 or HFBJIN_25490 or HFBJIN_25520 or HFBJIN_25625

6. Dihydrofolate:NADP+ oxidoreductase, EC 1.5.1.3, 1.5.1.4
   H+ + NADPH + Folate => NADP + Dihydrofolate  (cytosol)
   Genes: HFBJIN_04165 or HFBJIN_23040 or HFBJIN_23890 or HFBJIN_24485 or HFBJIN_25490 or HFBJIN_25520 or HFBJIN_25625

7. 5,6,7,8-tetrahydrofolate:NADP+ oxidoreductase, EC 1.5.1.3, 1.5.1.4
   2 H+ + 2 NADPH + Folate => 2 NADP + Tetrahydrofolate  (cytosol)
   Genes: HFBJIN_04165 or HFBJIN_23040 or HFBJIN_23890 or HFBJIN_24485 or HFBJIN_25490 or HFBJIN_25520 or HFBJIN_25625

8. 5,10-Methylenetetrahydrofolate:glycine hydroxymethyltransferase, EC 2.1.2.1
   H2O + Glycine + 5-10-Methylenetetrahydrofolate <=> L-Serine + Tetrahydrofolate  (cytosol)
   Genes: HFBJIN_09645

9. 5,10-methylenetetrahydromethanopterin:glycine hydroxymethyltransferase, EC 2.1.2.1
   L-Serine + H4MPT => H2O + Glycine + 5,10-Methylenetetrahydromethanopterin  (cytosol)
   Genes: HFBJIN_09645 Closed in the default model.

10. 5,6,7,8-Tetrahydrofolate:NAD+ oxidoreductase, EC 1.5.1.3, 1.5.1.4
   2 H+ + 2 NADH + Folate => 2 NAD + Tetrahydrofolate  (cytosol)
   Genes: HFBJIN_04165 or HFBJIN_23040 or HFBJIN_23890 or HFBJIN_24485 or HFBJIN_25490 or HFBJIN_25520 or HFBJIN_25625

Genes: HFBJIN_04165, HFBJIN_23040, HFBJIN_23890, HFBJIN_24485, HFBJIN_25490, HFBJIN_25520, HFBJIN_25625, HFBJIN_09645, HFBJIN_25350

Subsystem: dTMP de novo biosynthesis (mitochondrial)